# Fatty acid degradation - Francisella tularensis subsp. novicida DPG 3A-IS
KEGG pathway fty00071
Organism: Francisella tularensis subsp. novicida DPG 3A-IS (Prokaryotes > Bacteria > other Gammaproteobacteria > Francisella)
Derived from the reference map by orthology, which does not show that the pathway is active here.
Class: Metabolism > Lipid metabolism

[beta-Oxidation (module M00087, partly present)]
1. Palmitoyl-CoA => trans-Hexadec-2-enoyl-CoA. Palmitoyl-CoA + FAD <=> trans-Hexadec-2-enoyl-CoA + FADH2 (R01279, EC 1.3.99.-). Catalysed by acyl-CoA dehydrogenase: CH70_496.
2. trans-Hexadec-2-enoyl-CoA <=> (S)-3-Hydroxyhexadecanoyl-CoA. Reaction R04738. No gene is listed for this step.
3. (S)-3-Hydroxyhexadecanoyl-CoA <=> 3-Oxopalmitoyl-CoA. (S)-3-Hydroxyhexadecanoyl-CoA + NAD+ <=> 3-Oxopalmitoyl-CoA + NADH + H+ (R04737, EC 1.1.1.35). Catalysed by 3-hydroxyacyl-CoA dehydrogenase: CH70_495.
4. 3-Oxopalmitoyl-CoA <=> Tetradecanoyl-CoA + Acetyl-CoA. Tetradecanoyl-CoA + Acetyl-CoA <=> CoA + 3-Oxopalmitoyl-CoA (R03991, EC 2.3.1.16). Catalysed by acetyl-CoA acyltransferase: CH70_494.
5. Tetradecanoyl-CoA => trans-Tetradec-2-enoyl-CoA. Tetradecanoyl-CoA + FAD <=> trans-Tetradec-2-enoyl-CoA + FADH2 (R03990, EC 1.3.99.-). Catalysed by acyl-CoA dehydrogenase: CH70_496.
6. trans-Tetradec-2-enoyl-CoA <=> (S)-3-Hydroxytetradecanoyl-CoA. Reaction R04740. No gene is listed for this step.
7. (S)-3-Hydroxytetradecanoyl-CoA <=> 3-Oxotetradecanoyl-CoA. (S)-3-Hydroxytetradecanoyl-CoA + NAD+ <=> 3-Oxotetradecanoyl-CoA + NADH (R04739, EC 1.1.1.35). Catalysed by 3-hydroxyacyl-CoA dehydrogenase: CH70_495.
8. 3-Oxotetradecanoyl-CoA <=> Lauroyl-CoA + Acetyl-CoA. Lauroyl-CoA + Acetyl-CoA <=> CoA + 3-Oxotetradecanoyl-CoA (R03858, EC 2.3.1.16). Catalysed by acetyl-CoA acyltransferase: CH70_494.
9. Lauroyl-CoA => 2-trans-Dodecenoyl-CoA. Lauroyl-CoA + FAD <=> 2-trans-Dodecenoyl-CoA + FADH2 (R03857, EC 1.3.99.-). Catalysed by acyl-CoA dehydrogenase: CH70_496.
10. 2-trans-Dodecenoyl-CoA <=> (S)-3-Hydroxydodecanoyl-CoA. Reaction R04170. No gene is listed for this step.
11. (S)-3-Hydroxydodecanoyl-CoA <=> 3-Oxododecanoyl-CoA. (S)-3-Hydroxydodecanoyl-CoA + NAD+ <=> 3-Oxododecanoyl-CoA + NADH + H+ (R04741, EC 1.1.1.35). Catalysed by 3-hydroxyacyl-CoA dehydrogenase: CH70_495.
12. 3-Oxododecanoyl-CoA <=> Decanoyl-CoA + Acetyl-CoA. Decanoyl-CoA + Acetyl-CoA <=> CoA + 3-Oxododecanoyl-CoA (R04742, EC 2.3.1.16). Catalysed by acetyl-CoA acyltransferase: CH70_494.
13. Decanoyl-CoA => trans-Dec-2-enoyl-CoA. Decanoyl-CoA + FAD <=> trans-Dec-2-enoyl-CoA + FADH2 (R04754, EC 1.3.99.-). Catalysed by acyl-CoA dehydrogenase: CH70_496.
14. trans-Dec-2-enoyl-CoA <=> (S)-Hydroxydecanoyl-CoA. Reaction R04744. No gene is listed for this step.
15. (S)-Hydroxydecanoyl-CoA <=> 3-Oxodecanoyl-CoA. (S)-Hydroxydecanoyl-CoA + NAD+ <=> 3-Oxodecanoyl-CoA + NADH + H+ (R04743, EC 1.1.1.35). Catalysed by 3-hydroxyacyl-CoA dehydrogenase: CH70_495.
16. 3-Oxodecanoyl-CoA <=> Octanoyl-CoA + Acetyl-CoA. Octanoyl-CoA + Acetyl-CoA <=> CoA + 3-Oxodecanoyl-CoA (R03778, EC 2.3.1.16). Catalysed by acetyl-CoA acyltransferase: CH70_494.
17. Octanoyl-CoA => trans-Oct-2-enoyl-CoA. Octanoyl-CoA + FAD <=> trans-Oct-2-enoyl-CoA + FADH2 (R03777, EC 1.3.99.-). Catalysed by acyl-CoA dehydrogenase: CH70_496.
18. trans-Oct-2-enoyl-CoA <=> (S)-3-Hydroxyoctanoyl-CoA. Reaction R04746. No gene is listed for this step.
19. (S)-3-Hydroxyoctanoyl-CoA <=> 3-Oxooctanoyl-CoA. (S)-3-Hydroxyoctanoyl-CoA + NAD+ <=> 3-Oxooctanoyl-CoA + NADH + H+ (R04745, EC 1.1.1.35). Catalysed by 3-hydroxyacyl-CoA dehydrogenase: CH70_495.
20. 3-Oxooctanoyl-CoA <=> Hexanoyl-CoA + Acetyl-CoA. Hexanoyl-CoA + Acetyl-CoA <=> CoA + 3-Oxooctanoyl-CoA (R04747, EC 2.3.1.16). Catalysed by acetyl-CoA acyltransferase: CH70_494.
21. Hexanoyl-CoA => trans-Hex-2-enoyl-CoA. Hexanoyl-CoA + FAD <=> trans-Hex-2-enoyl-CoA + FADH2 (R04751, EC 1.3.99.-). Catalysed by acyl-CoA dehydrogenase: CH70_496.
22. trans-Hex-2-enoyl-CoA <=> (S)-Hydroxyhexanoyl-CoA. Reaction R04749. No gene is listed for this step.
23. (S)-Hydroxyhexanoyl-CoA <=> 3-Oxohexanoyl-CoA. (S)-Hydroxyhexanoyl-CoA + NAD+ <=> 3-Oxohexanoyl-CoA + NADH + H+ (R04748, EC 1.1.1.35). Catalysed by 3-hydroxyacyl-CoA dehydrogenase: CH70_495.
24. 3-Oxohexanoyl-CoA <=> Butanoyl-CoA + Acetyl-CoA. Acetyl-CoA + Butanoyl-CoA <=> CoA + 3-Oxohexanoyl-CoA (R01177, EC 2.3.1.16). Catalysed by acetyl-CoA acyltransferase: CH70_494.
25. Butanoyl-CoA => Crotonoyl-CoA. Butanoyl-CoA + FAD <=> FADH2 + Crotonoyl-CoA (R01175, EC 1.3.99.-). Catalysed by acyl-CoA dehydrogenase: CH70_496.
26. Crotonoyl-CoA <=> (S)-3-Hydroxybutanoyl-CoA. Reaction R03026. No gene is listed for this step.
27. (S)-3-Hydroxybutanoyl-CoA <=> Acetoacetyl-CoA. (S)-3-Hydroxybutanoyl-CoA + NAD+ <=> Acetoacetyl-CoA + NADH + H+ (R01975, EC 1.1.1.35). Catalysed by 3-hydroxyacyl-CoA dehydrogenase: CH70_495.
28. Acetoacetyl-CoA <=> Acetyl-CoA. 2 Acetyl-CoA <=> CoA + Acetoacetyl-CoA (R00238, EC 2.3.1.16). Catalysed by acetyl-CoA acyltransferase: CH70_494.

[Further reactions]
* Hexadecanoic acid <=> Palmitoyl-CoA. ATP + Hexadecanoic acid + CoA <=> AMP + Palmitoyl-CoA + Diphosphate (R01280, EC 6.2.1.3). Catalysed by long-chain-fatty-acid---CoA ligase: CH70_497, CH70_651.
* Primary alcohol <=> Aldehyde. Primary alcohol + NAD+ <=> Aldehyde + NADH + H+ (R00623, EC 1.1.1.1). Catalysed by S-(hydroxymethyl)glutathione dehydrogenase / alcohol dehydrogenase: CH70_1668.

[Modules complete in this genome]
* beta-Oxidation, acyl-CoA synthesis (M00086)
